Phosphonate and phosphinate metabolism in Streptomyces scabies (strain 87.22)
Subsystem of Path2Models BMID000000140210, a genome-scale metabolic model of Streptomyces scabies (strain 87.22). It holds 3 reactions and 6 genes.
The model assigns no subsystems; reactions are grouped by the KEGG pathway of their KEGG reaction, so a group may be only a fragment of its pathway. Arrows are two-way because the pipeline did not curate directions.

- H2O + hydrogen phosphonatoacetate(2-) ⇌ H(+) + acetate + phosphate in the intracellular. Phosphonoacetate phosphonohydrolase (EC 3.11.1.2), encoded by SCAB_11011 or MetaCyc_GJ76_1042_MONOMER.
- H(+) + CoA + N-acetyl demethylphosphinothricin ⇌ acetyl-CoA(4-) + demethyl-phosphinothricin in the intracellular. acetyl-CoA:demethylphosphinothricin N-acetyltransferase (EC 2.3.1.-), encoded by SCAB_23771 or SCAB_41441 or SCAB_52901.
- (2-aminoethyl)phosphonic acid zwitterion ⇌ 1-hydroxy-2-aminoethylphosphonic acid in the intracellular. R04249 (EC 1.1.99.-), encoded by SCAB_89011.